AGORA2 Escherichia coli MP021017 11: Nitrogen metabolism
Organism: Escherichia coli MP021017 11
7 reactions and 7 genes.

1. carbamate hydro-lyase (CBMTHL), EC 4.2.1.104
   Cyanate + H2O → Carbamate  (cytosol)
   Genes: WP_000616241.1 or ECMP02101711_RS21055

2. carbamate hydro-lyase (CBMTHL2), EC 4.2.1.104
   Carbamate + 2 H+ ⇌ CO2 + Ammonium  (cytosol)
   Genes: ECMP02101711_RS21055 or WP_000616241.1

3. Cyanate C-N-lyase (CYNTCNL)
   Cyanate + H+ + Bicarbonate ⇌ Carbamate + CO2  (cytosol)
   Genes: ECMP02101711_RS21055 or WP_000616241.1

4. NADH:hydroxylamine oxidoreductase (HAMNOR)
   H2O + NAD+ + Ammonium ⇌ 2 H+ + Hydroxylamine + NADH  (cytosol)
   Genes: ECMP02101711_RS18435 or WP_000458809.1

5. nitric oxide dioxygenase (NODOx), EC 1.14.12.17
   NADH + 2 Nitric oxide + 2 O2 → H+ + NAD+ + 2 Nitrate  (cytosol)
   Genes: 1116065.3.2860_88.peg

6. nitric oxide dioxygenase (NODOy), EC 1.14.12.17
   NADPH + 2 Nitric oxide + 2 O2 → H+ + NADP+ + 2 Nitrate  (cytosol)
   Genes: 1116065.3.2860_88.peg

7. Ureidoglycolate hydrolase (UGLYCH), EC 3.5.3.19
   H2O + 2 H+ + (-)-Ureidoglycolate → CO2 + glyoxylate + 2 Ammonium  (cytosol)
   Genes: WP_001692513.1 or ECMP02101711_RS20285